BIFIDOSHUNT2 in an organism or community that the file does not name
Subsystem of MGYG000317366.gff (ParkinsonLab/ChickenGIT_modeling), a genome-scale metabolic model of an organism or community that the file does not name. It holds 19 reactions and 7 genes.

1. ATP:acetate phosphotransferase (rxn00225_c0), EC 2.7.2.1
   ATP + Acetate ⇌ ADP + Acetylphosphate  (cytosol)
   Genes: MGYG000317366_2_114410_113226

2. 2-phospho-D-glycerate hydro-lyase (phosphoenolpyruvate-forming) (rxn00459_c0), EC 4.2.1.11
   2-Phospho-D-glycerate ⇌ H2O + Phosphoenolpyruvate  (cytosol)
   Genes: MGYG000317366_31_5378_6643

3. ATP:pyruvate 2-O-phosphotransferase (rxn00148_c0), EC 2.7.1.40
   H+ + ADP + Phosphoenolpyruvate → ATP + Pyruvate  (cytosol)
   Genes: MGYG000317366_3_29177_30538

4. (S)-Lactate:NAD+ oxidoreductase (rxn00499_c0), EC 1.1.1.27
   NAD + L-Lactate ⇌ H+ + Pyruvate + NADH  (cytosol)
   Genes: MGYG000317366_1_30867_29935

5. GTP:pyruvate 2-O-phosphotransferase (rxn00304_c0), EC 2.7.1.40
   H+ + Phosphoenolpyruvate + GDP → Pyruvate + GTP  (cytosol)
   Genes: MGYG000317366_3_29177_30538

6. CTP:pyruvate 2-O-phosphotransferase (rxn00411_c0), EC 2.7.1.40
   H+ + Phosphoenolpyruvate + CDP → Pyruvate + CTP  (cytosol)
   Genes: MGYG000317366_3_29177_30538

7. UTP:pyruvate 2-O-phosphotransferase (rxn00460_c0), EC 2.7.1.40
   H+ + UDP + Phosphoenolpyruvate → Pyruvate + UTP  (cytosol)
   Genes: MGYG000317366_3_29177_30538

8. ITP:pyruvate 2-O-phosphotransferase (rxn00517_c0), EC 2.7.1.40
   H+ + Phosphoenolpyruvate + IDP → Pyruvate + ITP  (cytosol)
   Genes: MGYG000317366_3_29177_30538

9. dATP:pyruvate 2-O-phosphotransferase (rxn00840_c0), EC 2.7.1.40
   H+ + Phosphoenolpyruvate + dADP → Pyruvate + dATP  (cytosol)
   Genes: MGYG000317366_3_29177_30538

10. dGTP:pyruvate 2-O-phosphotransferase (rxn01354_c0), EC 2.7.1.40
   H+ + Phosphoenolpyruvate + dGDP → Pyruvate + dGTP  (cytosol)
   Genes: MGYG000317366_3_29177_30538

11. NTP:pyruvate O2-phosphotransferase (rxn01667_c0), EC 2.7.1.40
   H+ + Phosphoenolpyruvate + NDP → Pyruvate + NTP  (cytosol)
   Genes: MGYG000317366_3_29177_30538

12. D-glucose-6-phosphate aldose-ketose-isomerase (rxn00558_c0), EC 5.3.1.9
   D-glucose-6-phosphate ⇌ D-fructose-6-phosphate  (cytosol)
   Genes: MGYG000317366_8_37742_36444

13. beta-D-Glucose 6-phosphate ketol-isomerase (rxn02380_c0), EC 5.3.1.9
   beta-D-Glucose 6-phosphate ⇌ D-fructose-6-phosphate  (cytosol)
   Genes: MGYG000317366_8_37742_36444

14. 2-Phospho-D-glycerate 2,3-phosphomutase (rxn01106_c0), EC 5.4.2.12
   2-Phospho-D-glycerate ⇌ 3-Phosphoglycerate  (cytosol)
   Genes: MGYG000317366_31_2939_4447

15. ATP:3-phospho-D-glycerate 1-phosphotransferase (rxn01100_c0), EC 2.7.2.3
   ATP + 3-Phosphoglycerate ⇌ ADP + 1,3-Bisphospho-D-glycerate  (cytosol)
   Genes: MGYG000317366_31_627_1868

16. alpha-D-Glucose 6-phosphate ketol-isomerase (rxn01977_c0), EC 5.3.1.9
   D-glucose-6-phosphate ⇌ beta-D-Glucose 6-phosphate  (cytosol)
   Genes: MGYG000317366_8_37742_36444

17. 3-Mercaptolactate:NAD+ oxidoreductase (rxn02228_c0), EC 1.1.1.27
   NAD + 3-Mercaptolactate ⇌ H+ + NADH + Mercaptopyruvate  (cytosol)
   Genes: MGYG000317366_1_30867_29935

18. 3-Phospho-D-erythronate hydro-lyase (rxn02936_c0), EC 4.2.1.11
   3-Phospho-D-erythronate ⇌ H2O + Phosphoenol-4-deoxy-3-tetrulosonate  (cytosol)
   Genes: MGYG000317366_31_5378_6643

19. alpha-D-Glucose 6-phosphate ketol-isomerase (rxn15364_c0), EC 5.3.1.9
   6-O-phosphonato-alpha-D-glucopyranose ⇌ 6-O-phosphonato-beta-D-fructofuranose  (cytosol)
   Genes: MGYG000317366_8_37742_36444

Genes: MGYG000317366_3_29177_30538, MGYG000317366_2_114410_113226, MGYG000317366_31_5378_6643, MGYG000317366_1_30867_29935, MGYG000317366_8_37742_36444, MGYG000317366_31_627_1868, MGYG000317366_31_2939_4447